# Cardiolipin Biosynthesis CL(20:2(11Z,14Z)/16:1(9Z)/22:5(7Z,10Z,13Z,16Z,19Z)/16:0) (PW237914)

Organism: Homo sapiens
Category: Metabolic

## Description
Cardiolipin (CL) is an important component of the inner mitochondrial membrane where it constitutes about 20% of the total lipid composition. It is essential for the optimal function of numerous enzymes that are involved in mitochondrial energy metabolism (Wikipedia). Cardiolipin biosynthesis occurs mainly in the mitochondria, but there also exists an alternative synthesis route for CDP-diacylglycerol that takes place in the endoplasmic reticulum. This second route may supplement this pathway. All membrane-localized enzymes are coloured dark green in the image. First, dihydroxyacetone phosphate (or glycerone phosphate) from glycolysis is used by the cytosolic enzyme glycerol-3-phosphate dehydrogenase [NAD(+)] to synthesize sn-glycerol 3-phosphate. Second, the mitochondrial outer membrane enzyme glycerol-3-phosphate acyltransferase esterifies an acyl-group to the sn-1 position of sn-glycerol 3-phosphate to form 1-acyl-sn-glycerol 3-phosphate (lysophosphatidic acid or LPA). Third, the enzyme 1-acyl-sn-glycerol-3-phosphate acyltransferase converts LPA into phosphatidic acid (PA or 1,2-diacyl-sn-glycerol 3-phosphate) by esterifying an acyl-group to the sn-2 position of the glycerol backbone. PA is then transferred to the inner mitochondrial membrane to continue cardiolipin synthesis. Fourth, magnesium-dependent phosphatidate cytidylyltransferase catalyzes the conversion of PA into CDP-diacylglycerol. Fifth, CDP-diacylglycerol--glycerol-3-phosphate 3-phosphatidyltransferase synthesizes phosphatidylglycerophosphate (PGP). Sixth, phosphatidylglycerophosphatase and protein-tyrosine phosphatase dephosphorylates PGP to form phosphatidylglycerol (PG). Last, cardiolipin synthase catalyzes the synthesis of cardiolipin by transferring a phosphatidyl group from a second CDP-diacylglycerol to PG. It requires a divalent metal cation cofactor.

## Proteins
Glycerol-3-phosphate dehydrogenase [NAD(+)], cytoplasmic (GPD1, P21695); 1-Acyl-sn-glycerol-3-phosphate acyltransferase epsilon (AGPAT5, Q9NUQ2); Phosphatidate cytidylyltransferase 2 (CDS2, O95674); CDP-diacylglycerol--glycerol-3-phosphate 3-phosphatidyltransferase, mitochondrial (PGS1, Q32NB8); Phosphatidylglycerophosphatase and protein-tyrosine phosphatase 1 (PTPMT1, Q8WUK0); Cardiolipin synthase (CRLS1, Q9UJA2); Glycerol-3-phosphate acyltransferase

## Genes in the diagram
GPAM

## Metabolites
CDP-DG(22:5(7Z,10Z,13Z,16Z,19Z)/16:0); Coenzyme A; Cytidine monophosphate; Cytidine triphosphate; Dihydroxyacetone phosphate; Eicosadienoyl-CoA; Glycerol 3-phosphate; Hydrogen Ion; LysoPA(20:2(11Z,14Z)/0:0); NAD; NADH; PA(20:2(11Z,14Z)/16:1(9Z)); Palmitoleyl-CoA; PG(16:0/16:0); Phosphate; Pyrophosphate; Water

## Reactions among these elements
1. Dihydroxyacetone phosphate + NADH => Glycerol 3-phosphate + NAD; catalyst: Glycerol-3-phosphate dehydrogenase [NAD(+)], cytoplasmic (GPD1)
2. Eicosadienoyl-CoA + Glycerol 3-phosphate => Coenzyme A + LysoPA(20:2(11Z,14Z)/0:0); catalyst: Glycerol-3-phosphate acyltransferase (GPAM)

## References
PMID 16678169, PMID 21173190, PMID 22409430, PMID 16460752